One subsystem of ASYN (opencobra/COBRA.papers), a genome-scale metabolic model of Homo sapiens: 8 reactions and 10 genes.

1. L-Phenylalanine, Tetrahydrobiopterin:Oxygen Oxidoreductase (4-Hydroxylating), EC 1.14.16.1
   Oxygen + 5,6,7,8-Tetrahydrobiopterin + L-Phenylalanine → L-Tyrosine + 4A-Hydroxytetrahydrobiopterin  (cytosol)
   Genes: PAH
   Evidence: PMID 10727395, 9450897
   Note: SAB  unlumped form of PHETHPTOX according to PMID 10727395

2. L-Tyrosine, Tetrahydrobiopterin:Oxygen Oxidoreductase (3-Hydroxylating), EC 1.14.16.2
   Oxygen + 5,6,7,8-Tetrahydrobiopterin + L-Tyrosine → Water + L-Dopa + 6,7-Dihydrobiopterin  (cytosol)
   Genes: TH

3. HMR 6876
   2-Carboxy-2,3-Dihydro-5,6-Dihydroxyindole + L-Dopaquinone ⇌ L-Dopa + L-Dopachromate  (cytosol)
   Evidence: PMID 11744399

4. L-Tyrosine, L-Dopa:Oxygen Oxidoreductase, EC 1.14.18.1
   Oxygen + L-Tyrosine → Water + L-Dopaquinone  (cytosol)
   Genes: TYR

5. Phenylalanine Transaminase, EC 2.6.1.58
   2-Oxoglutarate + L-Phenylalanine ⇌ L-Glutamate + Keto-Phenylpyruvate  (cytosol)
   Genes: GOT1

6. (R)-4-Hydroxyphenyllactate Dehydrogenase, EC 1.1.1.222, 1.1.1.237
   Proton + Nicotinamide Adenine Dinucleotide - Reduced + 3-(4-Hydroxyphenyl)Pyruvate → Nicotinamide Adenine Dinucleotide + 3-(4-Hydroxyphenyl)Lactate  (cytosol)

7. L-Phenylalanine:Oxygen Oxidoreductase (Decarboxylating), EC 1.11.1.7
   Oxygen + L-Phenylalanine → Water + Carbon Dioxide + 2-Phenylacetamide  (cytosol)
   Genes: PRDX6 or EPX or PXDN or PXDNL or LPO

8. 2-Phenylacetamide Amidohydrolase, EC 3.5.1.4
   Water + 2-Phenylacetamide → Ammonium + Phenylacetate  (cytosol)
   Genes: FAAH2

Subsystem: Phenylalanine metabolism